KBase model GCF_000341345.1, a genome-scale metabolic model of Corynebacterium halotolerans YIM 70093 = DSM 44683: subsystems with one or two reactions
The model file names no subsystems; reactions are grouped by the subsystem or pathway that their identifiers have in BiGG, VMH, KEGG or MetaCyc, so a group may be only a fragment of its pathway.

Cysteine Metabolism
- H2O + ATP + GTP + Sulfate <=> Phosphate + PPi + GDP + H+ + APS in the cytosol. Sulfate adenyltransferase, encoded by A605_RS12995 and A605_RS13000.
- H2S2O3 + O-Acetyl-L-serine + trdrd => Acetate + H+ + Sulfite + L-Cysteine + trdox in the cytosol. O3-acetyl-L-serine:thiosulfate 2-amino-2-carboxyethyltransferase (reducing, L-cysteine-forming) (EC 2.5.1.47, 2.5.1.49), encoded by A605_RS11935.

(aminomethyl)phosphonate degradation
- H2O + PPi => 2 Phosphate + H+ in the cytosol. diphosphate phosphohydrolase (EC 3.6.1.1), encoded by A605_RS12495.

Taurine and hypotaurine metabolism
- ATP + Acetate <=> ADP + Acetylphosphate in the cytosol. ATP:acetate phosphotransferase (EC 2.7.2.1, 2.7.2.15), encoded by A605_RS12720.
- Phosphate + Acetyl-CoA <=> CoA + Acetylphosphate in the cytosol. acetyl-CoA:phosphate acetyltransferase (EC 2.3.1.8), encoded by A605_RS12725.

Polycyclic aromatic hydrocarbon degradation
- NADH + O2 + 2 H+ + 1-Hydroxy-2-naphthoate => H2O + NAD + CO2 + 1,2-Naphthalenediol in the cytosol. 1-hydroxy-2-naphthoate,NADH:oxygen oxidoreductase (2-hydroxylating, decarboxylating) (EC 1.14.13.1, 1.14.13.135), encoded by A605_RS07845 and A605_RS05265.

Transport, Vacuolar
- H2O [cytosol] => H2O [extracellular space]. H2Ot5, no gene assigned.
- L-Glutamate [extracellular space] + H+ [extracellular space] <=> L-Glutamate [cytosol] + H+ [cytosol]. GLUt2, encoded by A605_RS14115 and A605_RS00915.

Purine and Pyrimidine Biosynthesis
- S-Dihydroorotate + Menaquinone 8 => Orotate + Menaquinol 8 in the cytosol. dihydroorotic acid (menaquinone-8) (EC 1.3.3.1), encoded by A605_RS07545.

Fatty Acid Degradation
- 2 Acetyl-CoA <=> CoA + Acetoacetyl-CoA in the cytosol. Acetyl-CoA:acetyl-CoA C-acetyltransferase (EC 2.3.1.9), encoded by A605_RS13895 or (A605_RS12585 and A605_RS11175 and A605_RS13895).
- (S)-3-Hydroxybutyryl-CoA <=> H2O + Crotonyl-CoA in the cytosol. (S)-3-Hydroxybutanoyl-CoA hydro-lyase (EC 4.2.1.-, 4.2.1.17, 4.2.1.55), encoded by A605_RS13890 and A605_RS07840 and A605_RS13900.

Cyanoamino acid metabolism
- L-Glutamate + L-3-Cyanoalanine <=> H2O + gamma-Glutamyl-beta-cyanoalanine in the cytosol. (5-Glutamyl)-peptide:amino-acid 5-glutamyltransferase (EC 2.3.2.2), encoded by A605_RS03160.

Vitamin B12 metabolism
- 0.5 O2 + H+ + Precorrin 3A <=> Precorrin 3B in the cytosol. Precorrin 3A + Oxygen <=> Precorrin 3B, encoded by A605_RS07370.

Butirosin and neomycin biosynthesis
- NADH + FMN + 2 H+ => NAD + FMNH2 in the cytosol. FMNH2:NAD+ oxidoreductase (EC 1.5.1.-, 1.5.1.29, 1.5.1.39), encoded by A605_RS08095.

catechol degradation to beta-ketoadipate
- Muconolactone <=> H+ + cis,cis-Muconate in the cytosol. 2,5-Dihydro-5-oxofuran-2-acetate lyase (decyclizing) (EC 5.5.1.1), encoded by A605_RS11240.
- Muconolactone <=> 3-oxoadipate-enol-lactone in the cytosol. 5-oxo-2,5-dihydrofuran-2-acetate delta3-delat2-isomerase (EC 5.3.3.4), encoded by A605_RS06040.

Teichoic acid biosynthesis
- Isopentenyldiphosphate + all-trans-Hexaprenyl diphosphate => PPi + H+ + all-trans-Heptaprenyl diphosphate in the cytosol. trans-hexaprenyltranstransferase (EC 2.5.1.-, 2.5.1.30), encoded by A605_RS02350.

Carbon fixation in photosynthetic organisms
- Sedoheptulose 1,7-bisphosphate <=> Glycerone-phosphate + D-Erythrose4-phosphate in the cytosol. Sedoheptulose 1,7-bisphosphate D-glyceraldehyde-3-phosphate-lyase (EC 4.1.2.-, 4.1.2.13), encoded by A605_RS12765.
- D-fructose-6-phosphate + Glyceraldehyde3-phosphate <=> D-Xylulose5-phosphate + D-Erythrose4-phosphate in the cytosol. D-Fructose 6-phosphate:D-glyceraldehyde-3-phosphate glycolaldehyde transferase (EC 2.2.1.1), encoded by A605_RS07735.

Peptidoglycan Metabolism
- ATP + NH3 + Undecaprenyl-diphospho-N-acetylmuramoyl-(N-acetylglucosamine)-L-alanyl-D-glutamyl-L-lysyl-D-alanyl-D-alanine => ADP + Phosphate + H+ + Undecaprenyl-diphospho-N-acetylmuramoyl-(N-acetylglucosamine)-L-alanyl-D-glutaminyl-L-lysyl-D-alanyl-D-alanine in the cytosol. Undecaprenyl-diphospho-N-acetylmuramoyl-(N-acetylglucosamine)- (EC 6.3.1.2), encoded by A605_RS09830 and A605_RS10050.

Aminobenzoate degradation
- H2O + Benzamide => NH3 + Benzoate in the cytosol. Acylamide aminohydrolase (EC 3.5.1.4), encoded by A605_RS12900.
- H2O + 4-Nitrophenyl phosphate => Phosphate + PNP in the cytosol. 4-Nitrophenyl phosphate phosphohydrolase (EC 3.1.3.1, 3.1.3.2, 3.1.3.41), encoded by A605_RS09440.

Sulfur metabolism
- APS + trdrd => AMP + H+ + Sulfite + trdox in the cytosol. AMP,sulfite:thioredoxin-disulfide oxidoreductase(adenosine-5'-phosphosulfate-forming) (EC 1.8.4.10), encoded by A605_RS13005.
- 3-phosphoadenylylsulfate + trdrd => Adenosine 3-5-bisphosphate + H+ + Sulfite + trdox in the cytosol. adenosine 3',5'-bisphosphate,sulfite:oxidized-thioredoxin oxidoreductase (3'-phosphoadenosine-5'-phosphosulfate -forming) (EC 1.8.4.8), encoded by A605_RS13005.

Lipoic acid metabolism
- ATP + Lipoate <=> PPi + Lipoyl-AMP in the cytosol. ATP:lipoate adenylyltransferase (EC 2.7.7.63), encoded by A605_RS05455.

superoxide radicals degradation
- 2 H+ + 2 O2- => O2 + H2O2 in the cytosol. Superoxide:superoxide oxidoreductase (EC 1.15.1.1), encoded by A605_RS05325 or A605_RS13515.

superpathway of chorismate metabolism
- H2O + GTP => Formate + H+ + 7,8-Dihydroneopterin 3'-triphosphate in the cytosol. GTP 7,8-8,9-dihydrolase (EC 3.5.4.16), encoded by A605_RS12465.
- 1-4-Dihydroxy-2-naphthoate + Farnesylfarnesylgeraniol => CO2 + PPi + 2-Demethylmenaquinol 8 in the cytosol. 1,4-dihydroxy-2-naphthoate octaprenyltransferase (EC 2.5.1.74), no gene assigned.

TCA cycle VII (acetate-producers)
- L-Malate + Ubiquinone-8 => Oxaloacetate + Ubiquinol-8 in the cytosol. FAD-dependent malate dehydrogenase (EC 1.1.5.4, 1.1.99.16), encoded by A605_RS08875.

Lysine degradation
- 2-Oxo-6-aminocaproate => H2O + H+ + delta1-Piperideine-2-carboxylate in the cytosol. 6-Amino-2-oxohexanoate cyclation, no gene assigned.
- NADH + H+ + Crotonyl-CoA => NAD + Butyryl-CoA in the cytosol. Butanoyl-CoA:(acceptor) 2,3-oxidoreductase (EC 1.3.1.44, 1.3.8.1), encoded by A605_RS11380 and A605_RS11335.

Dioxin degradation
- NADH + O2 + 2 H+ + SALC => H2O + NAD + CO2 + Catechol in the cytosol. salicylate,NADH:oxygen oxidoreductase (1-hydroxylating, decarboxylating) (EC 1.14.13.1), encoded by A605_RS07845 and A605_RS05265.

Lipid A-core biosynthesis (E. coli K-12)
- 3 H+ + kdo2-lipid a + ADP-L-glycero-D-manno-heptose => ADP + heptosyl-kdo2-lipidA in the cytosol. heptosyltransferase I (LPS core synthesis) (EC 2.4.-.-), no gene assigned.
- ADP-L-glycero-D-manno-heptose + heptosyl-kdo2-lipidA <=> ADP + heptosyl-heptosyl-kdo2-lipidA in the cytosol. heptosyltransferase II (LPS core synthesis) (EC 2.-.-.-), encoded by A605_RS05560.

Alanine and Aspartate Metabolism
- H2O + FAD + H+ + D-Alanine <=> NH3 + Pyruvate + FADH2 in the cytosol. D-Amino acid dehydrogenase (EC 1.4.99.1), encoded by A605_RS03065.

Glutathione metabolism
- H2O + GSH <=> L-Glutamate + Cys-Gly in the cytosol. glutathione gamma-glutamylaminopeptidase (EC 2.3.2.2, 3.4.19.13), encoded by A605_RS03160.
- H2O + Cys-Gly <=> Glycine + L-Cysteine in the cytosol. L-cysteinylglycine dipeptidase (EC 3.4.11.1, 3.4.11.2, 3.4.11.23), encoded by (A605_RS08910 and A605_RS02715) or A605_RS09780 or A605_RS07980 or A605_RS11375.

heterolactic fermentation
- NAD + 6-Phospho-D-gluconate <=> NADH + CO2 + D-Ribulose5-phosphate in the cytosol. rxn11040 (EC 1.1.1.343, 1.1.1.44), encoded by A605_RS07240.

ATP biosynthesis
- ADP [cytosol] + Phosphate [cytosol] + 4 H+ [extracellular space] <=> H2O [cytosol] + ATP [cytosol] + 3 H+ [cytosol]. F(1)-ATPase (EC 3.6.3.14, 7.1.2.2), encoded by A605_RS06225 and A605_RS06235 and A605_RS06220 and A605_RS06230 and A605_RS06215.

adenosylcobalamin biosynthesis II (aerobic)
- S-Adenosyl-L-methionine + UroporphyrinogenIII <=> S-Adenosyl-homocysteine + H+ + Precorrin 1 in the cytosol. S-adenosyl-L-methionine:uroporphyrinogen-III C-methyltransferase (EC 2.1.1.107), encoded by A605_RS02070 and A605_RS08835.
- S-Adenosyl-L-methionine + Precorrin 1 <=> S-Adenosyl-homocysteine + Precorrin 2 in the cytosol. S-adenosyl-L-methionine:precorrin-1 C-methyltransferase (EC 2.1.1.107), encoded by A605_RS02070 and A605_RS08835.

D-Alanine metabolism
- L-Alanine <=> D-Alanine in the cytosol. alanine racemase (EC 5.1.1.1), encoded by A605_RS02940.
- ATP + 2 D-Alanine => ADP + Phosphate + H+ + Ala-Ala in the cytosol. D-AlanineD-Alanine ligase (ADP-forming) (EC 6.3.2.4), no gene assigned.

Butanoate metabolism
- ATP + CoA + Acetoacetate => PPi + AMP + H+ + Acetoacetyl-CoA in the cytosol. Acetoacetate:CoA ligase (AMP-forming) (EC 6.2.1.16), encoded by A605_RS00685 or (A605_RS10575 and A605_RS01830 and A605_RS01990).

aerobic respiration I (cytochrome c)
- NADH + H+ + Ubiquinone-8 => NAD + Ubiquinol-8 in the cytosol. dihydronicotinamide adenine dinucleotide-coenzyme Q reductase (EC 1.6.5.2, 1.6.5.3, 1.6.5.9), encoded by A605_RS07290.
- Succinate + Ubiquinone-8 <=> Fumarate + Ubiquinol-8 in the cytosol. fumarate reductase complex (i.e. FRD, involved in anaerobic respiration, repressed in aerobic respiration) (EC 1.3.5.1, 1.3.99.1), encoded by A605_RS01930 or (A605_RS01930 and A605_RS01935).

Synthesis and degradation of ketone bodies
- HMG-CoA <=> Acetyl-CoA + Acetoacetate in the cytosol. (S)-3-hydroxy-3-methylglutaryl-CoA acetoacetate-lyase (acetyl-CoA-forming) (EC 4.1.3.4), encoded by A605_RS04355 and A605_RS00745 and A605_RS03320.
- Succinyl-CoA + Acetoacetate <=> Succinate + Acetoacetyl-CoA in the cytosol. succinyl-CoA:acetoacetate CoA-transferase (EC 2.8.3.5), encoded by A605_RS11160 or A605_RS11165.

ophiobolin F biosynthesis
- Isopentenyldiphosphate + Geranylgeranyl diphosphate => PPi + H+ + pendp in the cytosol. geranylgeranyl-diphosphate:isopentenyl-diphosphate transtransferase (EC 2.5.1.81), encoded by A605_RS02350.

enterobacterial common antigen biosynthesis
- UDP-N-acetylglucosamine + Undecaprenylphosphate <=> UMP + Undecaprenyl diphospho N-acetyl-glucosamine in the cytosol. UDP-N-acetyl-D-glucosamine:undecaprenyl-phosphate N-acetyl-D-glucosamine phosphotransferase (EC 2.7.8.33), encoded by A605_RS06190.

Quinone Biosynthesis
- Isopentenyldiphosphate + pendp => PPi + H+ + all-trans-Hexaprenyl diphosphate in the cytosol. PPTT (EC 2.5.1.-, 2.5.1.33), encoded by A605_RS02350.

Selenocompound metabolism
- H2O + ATP + Selenide <=> Phosphate + AMP + 2 H+ + Selenophosphate in the cytosol. ATP:selenide, water phosphotransferase (EC 2.7.9.3), encoded by A605_RS05400.

pyruvate to cytochrome bo oxidase electron transfer
- H2O + Pyruvate + Ubiquinone-8 => CO2 + Acetate + Ubiquinol-8 in the cytosol. pyruvic (cytochrome b1) dehydrogenase (EC 1.2.2.2, 1.2.5.1), encoded by A605_RS12205.

long-chain fatty acid activation
- ATP + CoA + ocdca => PPi + AMP + H+ + strcoa in the cytosol. acyl-coenzyme A ligase (EC 6.2.1.3), encoded by A605_RS10575 and A605_RS01830 and A605_RS01990.
- ATP + CoA + Myristic acid => PPi + AMP + H+ + Myristoyl-CoA in the cytosol. acyl-coenzyme A ligase (EC 6.2.1.3), encoded by A605_RS10575 and A605_RS01830 and A605_RS01990.

Methionine and cysteine metabolism
- Succinate + H+ + Cystathionine <=> L-Cysteine + O-Succinyl-L-homoserine in the cytosol. O-Succinyl-L-homoserine succinate-lyase (adding cysteine) (EC 2.5.1.48), encoded by A605_RS11440.

Carbon fixation pathways in prokaryotes
- Fumarate + FADH2 => FAD + Succinate + H+ in the cytosol. Succinate:(acceptor) oxidoreductase (EC 1.3.99.1), encoded by A605_RS01930 and A605_RS01935.

superpathway of cytosolic glycolysis (plants), pyruvate dehydrogenase and TCA cycle
- NAD + CoA + 2-Oxoglutarate <=> NADH + CO2 + Succinyl-CoA in the cytosol. 2-Oxoglutarate dehydrogenase complex (EC 1.2.1.M9, 1.2.4.2, 1.8.1.4), encoded by A605_RS05775 or A605_RS05775.

Styrene degradation
- H2O + Acrylamide => NH3 + Acrylate in the cytosol. AMID5 (EC 3.5.1.4), encoded by A605_RS12900.

trehalose biosynthesis I
- UDP-glucose + D-glucose-6-phosphate <=> UDP + Trehalose 6-phosphate in the cytosol. UDPglucose:D-glucose-6-phosphate 1-alpha-D-glucosyltransferase (EC 2.4.1.15), encoded by A605_RS12245.

Nucleotide Metabolism
- AMP + Triphosphate <=> ADP + PPi in the cytosol. adenylate kinase (Inorganic triphosphate), encoded by A605_RS02710.

arsenic detoxification (mammals)
- Arsenite [cytosol] <=> Arsenite [extracellular space]. arsenite transporter via uniport, encoded by A605_RS03655.

superpathway of histidine, purine, and pyrimidine biosynthesis
- S-Dihydroorotate + Ubiquinone-8 => Orotate + Ubiquinol-8 in the cytosol. (S)-dihydroorotate:quinone oxidoreductase (EC 1.3.3.1, 1.3.5.2), encoded by A605_RS07545.

Transport, Outer Membrane Porin
- K+ [extracellular space] <=> K+ [cytosol]. Potassium uptake (EC 1.A.1.-.-), encoded by A605_RS11450.

Tryptophan metabolism
- H2O + Indole-3-acetamide => NH3 + Indoleacetate in the cytosol. Indole-3-acetamide amidohydrolase (EC 3.5.1.4), encoded by A605_RS12900.

Respiration
- NADP + H+ + Reducedferredoxin <=> NADPH + Oxidizedferredoxin in the cytosol. Ferredoxin:NADP+ oxidoreductase (EC 1.18.1.2), encoded by A605_RS13020 and A605_RS12730.

sedoheptulose bisphosphate bypass
- ATP + Sedoheptulose7-phosphate <=> ADP + H+ + Sedoheptulose 1,7-bisphosphate in the cytosol. ATP:Sedoheptulose 7-phosphate 1-phosphotransferase (EC 2.7.1.11), encoded by A605_RS06445.

pyruvate fermentation to ethanol II
- Pyruvate + H+ <=> CO2 + Acetaldehyde in the cytosol. pyruvate carboxy-lyase (acetaldehyde-forming) (EC 4.1.1.1), encoded by A605_RS14070.

superpathway of purine nucleotides de novo biosynthesis II
- ATP + Formate + GAR => ADP + Phosphate + H+ + N-Formyl-GAR in the cytosol. glycinamide ribonucleotide transformylase (EC 2.1.2.-), encoded by A605_RS12740.

pentose phosphate pathway (oxidative branch) I
- NADP + D-glucose-6-phosphate <=> NADPH + H+ + 6-phospho-D-glucono-1-5-lactone in the cytosol. D-glucose-6-phosphate:NADP+ 1-oxidoreductase (EC 1.1.1.363, 1.1.1.49), encoded by A605_RS07745 and A605_RS10435.

Fatty acid activation
- ATP + CoA + octadecenoate => PPi + AMP + Octadecenoyl-CoA in the cytosol. fatty-acid--CoA ligase (octadecenoate), encoded by A605_RS10575 and A605_RS01830 and A605_RS01990.

Alternate Carbon Metabolism
- Maltose + Maltohexaose <=> D-Glucose + Maltoheptaose in the cytosol. Amylomaltase (maltohexaose) (EC 2.4.1.25), encoded by A605_RS10580.

Fatty acid synthesis
- 15 NADPH + Acetyl-CoA + 22 H+ + 8 Malonyl-CoA => 7 H2O + 15 NADP + 9 CoA + 8 CO2 + octadecenoate in the cytosol. b-ketoacyl synthetase (n-C18:1), no gene assigned.
- 8 H2O + 16 NADP + 7 CO2 + 7 ACP + Octadecanoyl-ACP => 16 NADPH + 15 H+ + Acetoacetyl-ACP + 7 Malonyl-acyl-carrierprotein- in the cytosol. Fatty acid biosynthesis (n-C18:0), no gene assigned.

L-leucine degradation I
- NAD + CoA + 4MOP => NADH + CO2 + Isovaleryl-CoA in the cytosol. 4-methyl-2-oxopentanoate:NAD+ oxidoreductase (CoA-mehtylpropanoylating) (EC 1.2.1.25), no gene assigned.

Lipids
- 12 NADPH + Acetyl-CoA + 17 H+ + 6 Malonyl-CoA => 5 H2O + 12 NADP + 7 CoA + 6 CO2 + Myristic acid in the cytosol. b-ketoacyl synthetase (n-C14:0), no gene assigned.

Valine, leucine, and isoleucine metabolism
- NAD + 2-Isopropylmalate => NADH + CO2 + 4MOP in the cytosol. 3-isopropylmalate dehydrogenase, no gene assigned.

L-lysine biosynthesis I
- Pyruvate + L-Aspartate4-semialdehyde => 2 H2O + H+ + Dihydrodipicolinate in the cytosol. L-Aspartate-4-semialdehyde hydro-lyase (adding pyruvate and cyclizing) (EC 4.2.1.52), no gene assigned.

L-isoleucine degradation I
- NAD + CoA + 3MOP => NADH + CO2 + 2-Methylbutyryl-CoA in the cytosol. (S)-3-methyl-2-oxopentanoate:NAD+ 2-oxidoreductase (CoA-methylbutanoylating) (EC 1.2.1.-, 1.2.1.25), no gene assigned.

superpathway of (Kdo)2-lipid A biosynthesis
- D-Ribulose5-phosphate => D-Arabinose5-phosphate in the cytosol. D-arabinose-5-phosphate aldose-ketose-isomerase (EC 5.3.1.13), no gene assigned.